One subsystem of AGORA2 Staphylococcus aureus subsp aureus H19, a genome-scale metabolic model of Staphylococcus aureus subsp aureus H19, version 2.01: 10 reactions and 11 genes.

1. 4-hydroxy-tetrahydrodipicolinate synthase
   L-Aspartate 4-semialdehyde + Pyruvate ⇌ 4-hydroxy-tetrahydrodipicolinate + H2O + H+  (cytosol)
   Genes: 585155.3.1589.peg

2. 4-hydroxy-tetrahydrodipicolinate reductase
   4-hydroxy-tetrahydrodipicolinate + H+ + NADH ⇌ H2O + NAD+ + 2,3,4,5-Tetrahydrodipicolinate  (cytosol)
   Genes: 585155.3.1590.peg

3. L,L-diaminopimelate aminotransferase (irreversible)
   L-glutamate + H2O + H+ + 2,3,4,5-Tetrahydrodipicolinate → LL-2,6-Diaminoheptanedioate + 2-Oxoglutarate  (cytosol)
   Genes: 585155.3.1591.peg

4. Acetyl-L,L-diaminopimelate aminotransferase, EC 2.6.1.-
   2-Oxoglutarate + N6-Acetyl-LL-2,6-diaminoheptanedioate ⇌ N Acetyl L 2 amino 6 oxopimelate + L-glutamate  (cytosol)
   Genes: 585155.3.1093.peg or 585155.3.1592.peg

5. succinyldiaminopimelate transaminase, EC 2.6.1.17
   2-Oxoglutarate + N-Succinyl-LL-2,6-diaminoheptanedioate ⇌ L-glutamate + N-Succinyl-2-L-amino-6-oxoheptanedioate  (cytosol)
   Genes: SAUG_RS07815

6. 2,3,4,5-Tetrahydrodipicolinate conversion to L-2-Amino-6-oxopimelate (spontaneous)
   H2O + H+ + 2,3,4,5-Tetrahydrodipicolinate → L-2-Amino-6-oxopimelate  (cytosol)

7. L-2-Amino-6-oxopimelate conversion to 2,3,4,5-Tetrahydrodipicolinate (spontaneous)
   L-2-Amino-6-oxopimelate → H2O + H+ + 2,3,4,5-Tetrahydrodipicolinate  (cytosol)

8. N-acetyl-L,L-diaminopimelate deacetylase irreversible
   H2O + N6-Acetyl-LL-2,6-diaminoheptanedioate → LL-2,6-Diaminoheptanedioate + Acetate  (cytosol)
   Genes: 585155.3.1593_18.peg or 585155.3.1594_18.peg

9. diaminopimelate decarboxylase, EC 4.1.1.20
   meso-2,6-Diaminoheptanedioate + H+ → CO2 + L-lysine  (cytosol)
   Genes: 585155.3.1521_21.peg or 585155.3.1899_21.peg

10. lysine decarboxylase, EC 4.1.1.18
   H+ + L-lysine → 1,5-Diaminopentane + CO2  (cytosol)
   Genes: SAUG_RS10715

Genes: 585155.3.1591.peg, 585155.3.1590.peg, 585155.3.1589.peg, 585155.3.1093.peg, 585155.3.1592.peg, 585155.3.1593_18.peg, 585155.3.1594_18.peg, 585155.3.1521_21.peg, 585155.3.1899_21.peg, SAUG_RS10715, SAUG_RS07815

Subsystem: Lysine metabolism